AGORA2 Streptococcus pneumoniae PNI0010: Cholesterol metabolism
Organism: Streptococcus pneumoniae PNI0010
3 reactions and 2 genes.

1. Dimethylallyltranstransferase, EC 2.5.1.1
   Dimethylallyl diphosphate + Isopentenyl diphosphate -> Geranyl diphosphate + Diphosphate  (cytosol)
   Genes: unknown gene and PNI0010_RS06280 and unknown genes
   Rhea 22411; KEGG R01658; MetaNetX MNXR97512

2. Geranyltranstransferase, EC 2.5.1.10
   Geranyl diphosphate + Isopentenyl diphosphate -> Farnesyl diphosphate + Diphosphate  (cytosol)
   Genes: unknown gene and PNI0010_RS06280 and unknown genes
   Rhea 19364; KEGG R02003; MetaNetX MNXR99634

3. Farnesyltranstransferase (Trans, Trans, Cis-Geranylgeranyl Diphosphate-Generating), EC 2.5.1.-
   Farnesyl diphosphate + Isopentenyl diphosphate -> Diphosphate + trans,trans,cis-Geranylgeranyl diphosphate  (cytosol)
   Genes: PNI0010_RS05480
   MetaNetX MNXR99666

Genes: PNI0010_RS06280, PNI0010_RS05480